Pathway: Metabolic pathways - Nocardioides rotundus (part 3 of 7)
KEGG pathway nro01100
Organism: Nocardioides rotundus (Prokaryotes > Bacteria > Actinomycetota > Nocardioides)
Genes are placed on KEGG's reference pathway by orthology. The organism may not use every step.
Only part of this genome's gene assignments is listed here.

Reductive citrate cycle (Arnon-Buchanan cycle) (module M00173, partly present)
1. Acetyl-CoA <=> Pyruvate. Reaction R01196 (K8W59_01780, K8W59_01775), as in the alternative to steps 1-3 of module M00307.
2. Pyruvate <=> Phosphoenolpyruvate. ATP + Pyruvate + H2O <=> AMP + Phosphoenolpyruvate + Orthophosphate (R00199, EC 2.7.9.2). Catalysed by pyruvate, water dikinase: ppsA (K8W59_10005). Alternatively: ATP + Pyruvate + Orthophosphate <=> AMP + Phosphoenolpyruvate + Diphosphate (R00206, EC 2.7.9.1). Catalysed by pyruvate, orthophosphate dikinase: ppdK (K8W59_10955), K8W59_19870.
3. Phosphoenolpyruvate <=> Oxaloacetate. Reaction R00345.
  Alternative to steps 2-3: Pyruvate <=> Oxaloacetate. ATP + Pyruvate + HCO3- <=> ADP + Orthophosphate + Oxaloacetate (R00344, EC 6.4.1.1). Catalysed by pyruvate carboxylase: K8W59_12455.
4. Oxaloacetate <=> (S)-Malate. Reaction R00342 (K8W59_12660), as in step 7 of module M00011.
5. (S)-Malate <=> Fumarate. Reaction R01082 (K8W59_03845, K8W59_03815), as in step 6 of module M00011.
6. Fumarate <=> Succinate. Reaction R02164 (K8W59_12620, K8W59_12625), as in step 5 of module M00011.
7. Succinate <=> Succinyl-CoA. Reaction R00405 (sucD, sucC), as in step 4 of module M00011.
8. Succinyl-CoA <=> 2-Oxoglutarate. Reaction R01197 (K8W59_01780, K8W59_01775), as in the alternative to steps 1-2 of module M00011.
9. 2-Oxoglutarate <=> Isocitrate. Reaction R00267 (K8W59_12650), as in step 3 of module M00010.
10. Isocitrate <=> cis-Aconitate. Reaction R01900 (acnA), as in step 2 of module M00010.
11. cis-Aconitate <=> Citrate. Reaction R01325 (acnA), as in step 2 of module M00010.
12. Citrate <=> (3S)-Citryl-CoA. Reaction R01322.
13. (3S)-Citryl-CoA <=> Oxaloacetate + Acetyl-CoA. Reaction R00354.

Heme biosynthesis, plants and bacteria, glutamate => heme (module M00121, partly present)
1. L-Glutamate <=> L-Glutamyl-tRNA(Glu). tRNA(Glu) + L-Glutamate + ATP <=> L-Glutamyl-tRNA(Glu) + Diphosphate + AMP (R05578, EC 6.1.1.17). Catalysed by glutamyl-tRNA synthetase: gltX (K8W59_13835).
2. L-Glutamyl-tRNA(Glu) <=> (S)-4-Amino-5-oxopentanoate. Reaction R04109 (K8W59_16455), as in step 1 of module M00926.
3. (S)-4-Amino-5-oxopentanoate <=> 5-Aminolevulinate. Reaction R02272 (hemL), as in step 2 of module M00926.
4. 5-Aminolevulinate <=> Porphobilinogen. Reaction R00036 (hemB), as in step 3 of module M00926.
5. Porphobilinogen <=> Hydroxymethylbilane. Reaction R00084 (hemC), as in step 4 of module M00926.
6. Hydroxymethylbilane <=> Uroporphyrinogen III. Reaction R03165 (K8W59_16445), as in step 5 of module M00926.
7. Uroporphyrinogen III <=> Coproporphyrinogen III. Reaction R03197 (hemE), as in step 6 of module M00926.
8. Coproporphyrinogen III <=> Protoporphyrinogen IX. Reaction R03220 or R06895.
9. Protoporphyrinogen IX <=> Protoporphyrin. Protoporphyrinogen IX + 3 Oxygen <=> Protoporphyrin + 3 Hydrogen peroxide (R03222, EC 1.3.3.4). Catalysed by protoporphyrinogen/coproporphyrinogen III oxidase: hemG.
10. Protoporphyrin <=> Heme. Protoporphyrin + Fe2+ <=> Heme + 2 H+ (R00310, EC 4.98.1.1). Catalysed by protoporphyrin/coproporphyrin ferrochelatase: K8W59_10285.

Riboflavin biosynthesis, plants and bacteria, GTP => riboflavin/FMN/FAD (module M00125, partly present)
1. GTP <=> 2,5-Diamino-6-(5-phospho-D-ribosylamino)pyrimidin-4(3H)-one. GTP + 4 H2O <=> Formate + 2,5-Diamino-6-(5-phospho-D-ribosylamino)pyrimidin-4(3H)-one + 2 Orthophosphate (R00425, EC 3.5.4.25). Catalysed by GTP cyclohydrolase II: K8W59_19920; 3,4-dihydroxy 2-butanone 4-phosphate synthase / GTP cyclohydrolase II: K8W59_07755.
2. 2,5-Diamino-6-(5-phospho-D-ribosylamino)pyrimidin-4(3H)-one <=> 5-Amino-6-(5'-phosphoribosylamino)uracil. 2,5-Diamino-6-(5-phospho-D-ribosylamino)pyrimidin-4(3H)-one + H2O <=> 5-Amino-6-(5'-phosphoribosylamino)uracil + Ammonia (R03459, EC 3.5.4.26). Catalysed by diaminohydroxyphosphoribosylaminopyrimidine deaminase / 5-amino-6-(5-phosphoribosylamino)uracil reductase: ribD (K8W59_07740).
3. 5-Amino-6-(5'-phosphoribosylamino)uracil <=> 5-Amino-6-(5'-phospho-D-ribitylamino)uracil. 5-Amino-6-(5'-phospho-D-ribitylamino)uracil + NADP+ <=> 5-Amino-6-(5'-phosphoribosylamino)uracil + NADPH + H+ (R03458, EC 1.1.1.193). Catalysed by diaminohydroxyphosphoribosylaminopyrimidine deaminase / 5-amino-6-(5-phosphoribosylamino)uracil reductase: ribD.
4. 5-Amino-6-(5'-phospho-D-ribitylamino)uracil <=> 5-Amino-6-(1-D-ribitylamino)uracil. Reaction R07280.
5. New starting compound: D-Ribulose 5-phosphate <=> L-3,4-Dihydroxybutan-2-one 4-phosphate. D-Ribulose 5-phosphate <=> L-3,4-Dihydroxybutan-2-one 4-phosphate + Formate (R07281, EC 4.1.99.12). Catalysed by 3,4-dihydroxy 2-butanone 4-phosphate synthase / GTP cyclohydrolase II: K8W59_07755.
6. 5-Amino-6-(1-D-ribitylamino)uracil + L-3,4-Dihydroxybutan-2-one 4-phosphate <=> 6,7-Dimethyl-8-(D-ribityl)lumazine. 5-Amino-6-(1-D-ribitylamino)uracil + L-3,4-Dihydroxybutan-2-one 4-phosphate <=> 6,7-Dimethyl-8-(D-ribityl)lumazine + 2 H2O + Orthophosphate (R04457, EC 2.5.1.78). Catalysed by 6,7-dimethyl-8-ribityllumazine synthase: ribH (K8W59_07760).
7. 6,7-Dimethyl-8-(D-ribityl)lumazine <=> Riboflavin. 2 6,7-Dimethyl-8-(D-ribityl)lumazine <=> Riboflavin + 5-Amino-6-(1-D-ribitylamino)uracil (R00066, EC 2.5.1.9). Catalysed by riboflavin synthase: K8W59_07745.
8. Riboflavin <=> FMN. ATP + Riboflavin <=> ADP + FMN (R00549, EC 2.7.1.26). Catalysed by riboflavin kinase / FMN adenylyltransferase: K8W59_13255.
9. FMN <=> FAD. ATP + FMN <=> Diphosphate + FAD (R00161, EC 2.7.7.2). Catalysed by riboflavin kinase / FMN adenylyltransferase: K8W59_13255.

Deoxyribonucleotide biosynthesis, ADP/GDP/CDP/UDP => dATP/dGTP/dCTP/dUTP (module M00053, partly present)
1. ADP <=> dADP. dADP + Thioredoxin disulfide + H2O <=> Thioredoxin + ADP (R02017, EC 1.17.4.1). Catalysed by ribonucleoside-diphosphate reductase alpha chain: K8W59_02980.
2. dADP <=> dATP. ATP + dADP <=> ADP + dATP (R01137, EC 2.7.4.6). Catalysed by nucleoside-diphosphate kinase: ndk.
3. New starting compound: GDP <=> dGDP. dGDP + Thioredoxin disulfide + H2O <=> GDP + Thioredoxin (R02019, EC 1.17.4.1). Catalysed by ribonucleoside-diphosphate reductase alpha chain: K8W59_02980.
4. dGDP <=> dGTP. ATP + dGDP <=> ADP + dGTP (R01857, EC 2.7.4.6). Catalysed by nucleoside-diphosphate kinase: ndk.
5. New starting compound: CDP <=> dCDP. dCDP + Thioredoxin disulfide + H2O <=> Thioredoxin + CDP (R02024, EC 1.17.4.1). Catalysed by ribonucleoside-diphosphate reductase alpha chain: K8W59_02980.
6. dCDP <=> dCTP. ATP + dCDP <=> ADP + dCTP (R02326, EC 2.7.4.6). Catalysed by nucleoside-diphosphate kinase: ndk.
7. New starting compound: UDP <=> dUDP. dUDP + Thioredoxin disulfide + H2O <=> Thioredoxin + UDP (R02018, EC 1.17.4.1). Catalysed by ribonucleoside-diphosphate reductase alpha chain: K8W59_02980.
8. dUDP <=> dUTP. ATP + dUDP <=> ADP + dUTP (R02331, EC 2.7.4.6). Catalysed by nucleoside-diphosphate kinase: ndk.

Leucine degradation, leucine => acetoacetate + acetyl-CoA (module M00036, partly present)
1. L-Leucine <=> 4-Methyl-2-oxopentanoate. L-Leucine + 2-Oxoglutarate <=> 4-Methyl-2-oxopentanoate + L-Glutamate (R01090, EC 2.6.1.42). Catalysed by branched-chain amino acid aminotransferase: K8W59_07285, K8W59_07570, K8W59_13915.
2. 4-Methyl-2-oxopentanoate + Enzyme N6-(lipoyl)lysine => [Dihydrolipoyllysine-residue (2-methylpropanoyl)transferase] S-(3-methylbutanoyl)dihydrolipoyllysine. 4-Methyl-2-oxopentanoate + Thiamin diphosphate <=> 3-Methyl-1-hydroxybutyl-ThPP + CO2 (R07601, EC 1.2.4.4). Catalysed by 2-oxoisovalerate dehydrogenase E1 component subunit alpha: pdhA (K8W59_00955); 2-oxoisovalerate dehydrogenase E1 component subunit beta: K8W59_00960. Then: 3-Methyl-1-hydroxybutyl-ThPP + Enzyme N6-(lipoyl)lysine <=> [Dihydrolipoyllysine-residue (2-methylpropanoyl)transferase] S-(3-methylbutanoyl)dihydrolipoyllysine + Thiamin diphosphate (R07602, EC 1.2.4.4). Catalysed by 2-oxoisovalerate dehydrogenase E1 component subunit alpha: pdhA; 2-oxoisovalerate dehydrogenase E1 component subunit beta: K8W59_00960.
3. [Dihydrolipoyllysine-residue (2-methylpropanoyl)transferase] S-(3-methylbutanoyl)dihydrolipoyllysine <=> 3-Methylbutanoyl-CoA + Enzyme N6-(dihydrolipoyl)lysine. 3-Methylbutanoyl-CoA + Enzyme N6-(dihydrolipoyl)lysine <=> CoA + [Dihydrolipoyllysine-residue (2-methylpropanoyl)transferase] S-(3-methylbutanoyl)dihydrolipoyllysine (R04097, EC 2.3.1.168). Catalysed by 2-oxoisovalerate dehydrogenase E2 component (dihydrolipoyl transacylase): K8W59_00965.
4. Enzyme N6-(dihydrolipoyl)lysine <=> Enzyme N6-(lipoyl)lysine. Reaction R07618 (lpdA), as in step 3 of module M00011.
5. From the product of step 3: 3-Methylbutanoyl-CoA <=> 3-Methylcrotonyl-CoA. 3-Methylbutanoyl-CoA + FAD <=> 3-Methylcrotonyl-CoA + FADH2 (R04095, EC 1.3.8.7). Catalysed by acyl-CoA dehydrogenase: K8W59_00780, K8W59_02785, K8W59_09105.
6. 3-Methylcrotonyl-CoA <=> 3-Methylglutaconyl-CoA. ATP + 3-Methylcrotonyl-CoA + HCO3- <=> ADP + Orthophosphate + 3-Methylglutaconyl-CoA (R04138, EC 6.4.1.4). Catalysed by 3-methylcrotonyl-CoA carboxylase alpha subunit: K8W59_00435; 3-methylcrotonyl-CoA carboxylase beta subunit: K8W59_00430.
7. 3-Methylglutaconyl-CoA <=> (S)-3-Hydroxy-3-methylglutaryl-CoA. Reaction R02085.
8. (S)-3-Hydroxy-3-methylglutaryl-CoA <=> Acetoacetate. (S)-3-Hydroxy-3-methylglutaryl-CoA <=> Acetyl-CoA + Acetoacetate (R01360, EC 4.1.3.4). Catalysed by hydroxymethylglutaryl-CoA lyase: K8W59_00440.

Cobalamin biosynthesis, cobyrinate a,c-diamide => cobalamin (module M00122, partly present)
1. Cob(II)yrinate a,c diamide <=> Adenosyl cobyrinate a,c diamide. 2 ATP + 2 Cob(II)yrinate a,c diamide + [Reduced NADPH---hemoprotein reductase] <=> 2 Triphosphate + 2 Adenosyl cobyrinate a,c diamide + [Oxidized NADPH---hemoprotein reductase] (R12184, EC 2.5.1.17). Catalysed by cob(I)alamin adenosyltransferase: K8W59_11265; cob(I)alamin adenosyltransferase: cobO (K8W59_16110).
2. Adenosyl cobyrinate a,c diamide <=> Adenosyl cobyrinate hexaamide. Adenosyl cobyrinate a,c diamide + 4 L-Glutamine + 4 ATP + 4 H2O <=> Adenosyl cobyrinate hexaamide + 4 L-Glutamate + 4 Orthophosphate + 4 ADP (R05225, EC 6.3.5.10). Catalysed by adenosylcobyric acid synthase: K8W59_00385.
3. Adenosyl cobyrinate hexaamide <=> Adenosyl cobinamide. ATP + Adenosyl cobyrinate hexaamide + (R)-1-Aminopropan-2-ol <=> ADP + Orthophosphate + Adenosyl cobinamide (R07302, EC 6.3.1.10). Catalysed by adenosylcobinamide-phosphate synthase: cbiB (K8W59_00395).
4. Adenosyl cobinamide <=> Adenosyl cobinamide phosphate. Adenosyl cobinamide + ATP <=> Adenosyl cobinamide phosphate + ADP (R05221, EC 2.7.1.156). Catalysed by adenosylcobinamide kinase / adenosylcobinamide-phosphate guanylyltransferase: cobU (K8W59_00400). Alternatively: Adenosyl cobinamide + GTP <=> Adenosyl cobinamide phosphate + GDP (R06558, EC 2.7.1.156). Catalysed by adenosylcobinamide kinase / adenosylcobinamide-phosphate guanylyltransferase: cobU.
  Alternative to steps 3-4: Adenosyl cobyrinate hexaamide <=> Adenosyl cobinamide phosphate. Adenosyl cobyrinate hexaamide + D-1-Aminopropan-2-ol O-phosphate + ATP <=> Adenosyl cobinamide phosphate + ADP + Orthophosphate (R06529, EC 6.3.1.10). Catalysed by adenosylcobinamide-phosphate synthase: cbiB.
5. Adenosyl cobinamide phosphate <=> Adenosine-GDP-cobinamide. Adenosyl cobinamide phosphate + GTP <=> Adenosine-GDP-cobinamide + Diphosphate (R05222, EC 2.7.7.62). Catalysed by adenosylcobinamide kinase / adenosylcobinamide-phosphate guanylyltransferase: cobU.
6. New starting compound: Dimethylbenzimidazole <=> N1-(5-Phospho-alpha-D-ribosyl)-5,6-dimethylbenzimidazole. Reaction R04148.
7. N1-(5-Phospho-alpha-D-ribosyl)-5,6-dimethylbenzimidazole <=> alpha-Ribazole. Reaction R04594.
8. Adenosine-GDP-cobinamide + alpha-Ribazole <=> Cobamide coenzyme. Cobamide coenzyme + GMP <=> Adenosine-GDP-cobinamide + alpha-Ribazole (R05223, EC 2.7.8.26). Catalysed by adenosylcobinamide-GDP ribazoletransferase: cobS (K8W59_00410).

C5 isoprenoid biosynthesis, non-mevalonate pathway (module M00096, partly present)
1. D-Glyceraldehyde 3-phosphate + Pyruvate <=> 1-Deoxy-D-xylulose 5-phosphate. Pyruvate + D-Glyceraldehyde 3-phosphate <=> 1-Deoxy-D-xylulose 5-phosphate + CO2 (R05636, EC 2.2.1.7). Catalysed by 1-deoxy-D-xylulose-5-phosphate synthase: dxs (K8W59_09780).
2. 1-Deoxy-D-xylulose 5-phosphate <=> 2-C-Methyl-D-erythritol 4-phosphate. 2-C-Methyl-D-erythritol 4-phosphate + NADP+ <=> 1-Deoxy-D-xylulose 5-phosphate + NADPH + H+ (R05688, EC 1.1.1.267). Catalysed by 1-deoxy-D-xylulose-5-phosphate reductoisomerase: K8W59_13330.
3. 2-C-Methyl-D-erythritol 4-phosphate <=> 4-(Cytidine 5'-diphospho)-2-C-methyl-D-erythritol. 2-C-Methyl-D-erythritol 4-phosphate + CTP <=> 4-(Cytidine 5'-diphospho)-2-C-methyl-D-erythritol + Diphosphate (R05633, EC 2.7.7.60). Catalysed by 2-C-methyl-D-erythritol 4-phosphate cytidylyltransferase: K8W59_15225, K8W59_15240.
4. 4-(Cytidine 5'-diphospho)-2-C-methyl-D-erythritol <=> 2-Phospho-4-(cytidine 5'-diphospho)-2-C-methyl-D-erythritol. 4-(Cytidine 5'-diphospho)-2-C-methyl-D-erythritol + ATP <=> 2-Phospho-4-(cytidine 5'-diphospho)-2-C-methyl-D-erythritol + ADP (R05634, EC 2.7.1.148). Catalysed by 4-diphosphocytidyl-2-C-methyl-D-erythritol kinase: K8W59_04615.
5. 2-Phospho-4-(cytidine 5'-diphospho)-2-C-methyl-D-erythritol <=> 2-C-Methyl-D-erythritol 2,4-cyclodiphosphate. 2-Phospho-4-(cytidine 5'-diphospho)-2-C-methyl-D-erythritol <=> 2-C-Methyl-D-erythritol 2,4-cyclodiphosphate + CMP (R05637, EC 4.6.1.12). Catalysed by 2-C-methyl-D-erythritol 2,4-cyclodiphosphate synthase: ispF (K8W59_15210).
6. 2-C-Methyl-D-erythritol 2,4-cyclodiphosphate <=> 1-Hydroxy-2-methyl-2-butenyl 4-diphosphate. 2-C-Methyl-D-erythritol 2,4-cyclodiphosphate + 2 Reduced ferredoxin <=> 1-Hydroxy-2-methyl-2-butenyl 4-diphosphate + H2O + 2 Oxidized ferredoxin (R08689, EC 1.17.7.1). Catalysed by (E)-4-hydroxy-3-methylbut-2-enyl-diphosphate synthase: ispG (K8W59_13320). Alternatively: 1-Hydroxy-2-methyl-2-butenyl 4-diphosphate + H2O + Oxidized flavodoxin <=> 2-C-Methyl-D-erythritol 2,4-cyclodiphosphate + Reduced flavodoxin (R10859, EC 1.17.7.3). Catalysed by (E)-4-hydroxy-3-methylbut-2-enyl-diphosphate synthase: ispG.
7. 1-Hydroxy-2-methyl-2-butenyl 4-diphosphate <=> Isopentenyl diphosphate. 1-Hydroxy-2-methyl-2-butenyl 4-diphosphate + 2 Reduced ferredoxin + 2 H+ <=> Isopentenyl diphosphate + 2 Oxidized ferredoxin + H2O (R05884, EC 1.17.7.4). Catalysed by 4-hydroxy-3-methylbut-2-en-1-yl diphosphate reductase: K8W59_03980.
8. Isopentenyl diphosphate <=> Dimethylallyl diphosphate. Reaction R01123.

De novo pyrimidine biosynthesis, glutamine (+ PRPP) => UMP (module M00051, partly present)
1. L-Glutamine <=> Carbamoyl phosphate. 2 ATP + L-Glutamine + HCO3- + H2O <=> 2 ADP + Orthophosphate + L-Glutamate + Carbamoyl phosphate (R00575, EC 6.3.5.5). Catalysed by carbamoyl-phosphate synthase large subunit: carB (K8W59_07610); carbamoyl-phosphate synthase small subunit: carA (K8W59_07605).
2. Carbamoyl phosphate <=> N-Carbamoyl-L-aspartate. Carbamoyl phosphate + L-Aspartate <=> Orthophosphate + N-Carbamoyl-L-aspartate (R01397, EC 2.1.3.2). Catalysed by aspartate carbamoyltransferase catalytic subunit: K8W59_07580.
3. N-Carbamoyl-L-aspartate <=> (S)-Dihydroorotate. (S)-Dihydroorotate + H2O <=> N-Carbamoyl-L-aspartate (R01993, EC 3.5.2.3). Catalysed by dihydroorotase: K8W59_07585.
4. (S)-Dihydroorotate <=> Orotate. (S)-Dihydroorotate + Quinone <=> Orotate + Hydroquinone (R01868, EC 1.3.5.2). Catalysed by dihydroorotate dehydrogenase: K8W59_07615. Alternatively: (S)-Dihydroorotate + NAD+ <=> Orotate + H+ + NADH (R01869, EC 1.3.1.14). Catalysed by dihydroorotate dehydrogenase (NAD+) catalytic subunit: K8W59_07625.
5. Orotate + 5-Phospho-alpha-D-ribose 1-diphosphate <=> Orotidine 5'-phosphate. Orotidine 5'-phosphate + Diphosphate <=> Orotate + 5-Phospho-alpha-D-ribose 1-diphosphate (R01870, EC 2.4.2.10). Catalysed by orotate phosphoribosyltransferase: pyrE (K8W59_15965).
6. Orotidine 5'-phosphate <=> UMP. Orotidine 5'-phosphate <=> UMP + CO2 (R00965, EC 4.1.1.23). Catalysed by orotidine-5'-phosphate decarboxylase: pyrF (K8W59_07630).

Menaquinone biosynthesis, chorismate (+ polyprenyl-PP) => menaquinol (module M00116, partly present)
1. Chorismate <=> Isochorismate (R01717, EC 5.4.4.2). Catalysed by menaquinone-specific isochorismate synthase: K8W59_01675.
2. Isochorismate <=> 2-Succinyl-5-enolpyruvyl-6-hydroxy-3-cyclohexene-1-carboxylate. Isochorismate + 2-Oxoglutarate <=> 2-Succinyl-5-enolpyruvyl-6-hydroxy-3-cyclohexene-1-carboxylate + CO2 (R08165, EC 2.2.1.9). Catalysed by 2-succinyl-5-enolpyruvyl-6-hydroxy-3-cyclohexene-1-carboxylate synthase: menD (K8W59_16370).
3. 2-Succinyl-5-enolpyruvyl-6-hydroxy-3-cyclohexene-1-carboxylate <=> (1R,6R)-6-Hydroxy-2-succinylcyclohexa-2,4-diene-1-carboxylate. Reaction R08166.
4. (1R,6R)-6-Hydroxy-2-succinylcyclohexa-2,4-diene-1-carboxylate <=> 2-Succinylbenzoate. 2-Succinylbenzoate + H2O <=> (1R,6R)-6-Hydroxy-2-succinylcyclohexa-2,4-diene-1-carboxylate (R04031, EC 4.2.1.113). Catalysed by o-succinylbenzoate synthase: K8W59_16375.
5. 2-Succinylbenzoate <=> 2-Succinylbenzoyl-CoA. ATP + 2-Succinylbenzoate + CoA <=> AMP + Diphosphate + 2-Succinylbenzoyl-CoA (R04030, EC 6.2.1.26). Catalysed by o-succinylbenzoate---CoA ligase: K8W59_16380.
6. 2-Succinylbenzoyl-CoA <=> 1,4-Dihydroxy-2-naphthoyl-CoA. 2-Succinylbenzoyl-CoA <=> 1,4-Dihydroxy-2-naphthoyl-CoA + H2O (R07263, EC 4.1.3.36). Catalysed by naphthoate synthase: K8W59_17835.
7. 1,4-Dihydroxy-2-naphthoyl-CoA <=> 1,4-Dihydroxy-2-naphthoate. Reaction R07262.
8. 1,4-Dihydroxy-2-naphthoate + all-trans-Polyprenyl diphosphate <=> Demethylmenaquinol. all-trans-Polyprenyl diphosphate + 1,4-Dihydroxy-2-naphthoate <=> Demethylmenaquinol + Diphosphate + CO2 (R10757, EC 2.5.1.74). Catalysed by 1,4-dihydroxy-2-naphthoate polyprenyltransferase: K8W59_16385.
9. Demethylmenaquinol <=> Menaquinol. Demethylmenaquinol + S-Adenosyl-L-methionine <=> Menaquinol + S-Adenosyl-L-homocysteine (R09736, EC 2.1.1.163). Catalysed by demethylmenaquinone methyltransferase / 2-methoxy-6-polyprenyl-1,4-benzoquinol methylase: K8W59_01685.

Shikimate pathway, phosphoenolpyruvate + erythrose-4P => chorismate (module M00022, partly present)
1. Phosphoenolpyruvate + D-Erythrose 4-phosphate <=> 2-Dehydro-3-deoxy-D-arabino-heptonate 7-phosphate. Phosphoenolpyruvate + D-Erythrose 4-phosphate + H2O <=> 2-Dehydro-3-deoxy-D-arabino-heptonate 7-phosphate + Orthophosphate (R01826, EC 2.5.1.54). Catalysed by 3-deoxy-7-phosphoheptulonate synthase: K8W59_05645.
2. 2-Dehydro-3-deoxy-D-arabino-heptonate 7-phosphate <=> 3-Dehydroquinate. 2-Dehydro-3-deoxy-D-arabino-heptonate 7-phosphate <=> 3-Dehydroquinate + Orthophosphate (R03083, EC 4.2.3.4). Catalysed by 3-dehydroquinate synthase: aroB (K8W59_07515).
3. 3-Dehydroquinate <=> 3-Dehydroshikimate. 3-Dehydroquinate <=> 3-Dehydroshikimate + H2O (R03084, EC 4.2.1.10). Catalysed by 3-dehydroquinate dehydratase II: K8W59_07520.
4. 3-Dehydroshikimate <=> Shikimate. Reaction R02413.
5. Shikimate <=> Shikimate 3-phosphate. ATP + Shikimate <=> ADP + Shikimate 3-phosphate (R02412, EC 2.7.1.71). Catalysed by shikimate kinase: K8W59_07510.
6. Shikimate 3-phosphate <=> 5-O-(1-Carboxyvinyl)-3-phosphoshikimate. Phosphoenolpyruvate + Shikimate 3-phosphate <=> Orthophosphate + 5-O-(1-Carboxyvinyl)-3-phosphoshikimate (R03460, EC 2.5.1.19). Catalysed by 3-phosphoshikimate 1-carboxyvinyltransferase: aroA (K8W59_11510).
7. 5-O-(1-Carboxyvinyl)-3-phosphoshikimate <=> Chorismate. 5-O-(1-Carboxyvinyl)-3-phosphoshikimate <=> Chorismate + Orthophosphate (R01714, EC 4.2.3.5). Catalysed by chorismate synthase: aroC (K8W59_07505).

Formaldehyde assimilation, serine pathway (module M00346, partly present)
1. Glycine <=> L-Serine. Reaction R00945 (K8W59_07140), as in step 1 of module M00140.
2. L-Serine <=> Hydroxypyruvate. L-Serine + Glyoxylate <=> Hydroxypyruvate + Glycine (R00588, EC 2.6.1.45). Catalysed by alanine-glyoxylate transaminase / serine-glyoxylate transaminase / serine-pyruvate transaminase: K8W59_13605.
3. Hydroxypyruvate <=> D-Glycerate. Reaction R01388.
4. D-Glycerate <=> 2-Phospho-D-glycerate. D-Glycerate + ATP <=> 2-Phospho-D-glycerate + ADP (R08572, EC 2.7.1.165). Catalysed by glycerate 2-kinase: K8W59_13060, K8W59_15845.
5. 2-Phospho-D-glycerate <=> Phosphoenolpyruvate. Reaction R00658 (eno), as in step 2 of module M00003.
6. Phosphoenolpyruvate <=> Oxaloacetate. Reaction R00345.
7. Oxaloacetate <=> (S)-Malate. Reaction R00342 (K8W59_12660), as in step 7 of module M00011.
8. (S)-Malate <=> L-Malyl-CoA. Reaction R01256.
9. L-Malyl-CoA <=> Glyoxylate. L-Malyl-CoA <=> Acetyl-CoA + Glyoxylate (R00473, EC 4.1.3.24). Catalysed by malyl-CoA/(S)-citramalyl-CoA lyase: K8W59_01590.
10. Glyoxylate <=> Glycine. Reaction R00588 (K8W59_13605), as in step 2 of module M00346.

F420 biosynthesis, archaea (module M00378, partly present)
1. 5-Amino-6-(1-D-ribitylamino)uracil <=> 5-Amino-5-(4-hydroxybenzyl)-6-(D-ribitylimino)-5,6-dihydrouracil. 5-Amino-6-(1-D-ribitylamino)uracil + L-Tyrosine + S-Adenosyl-L-methionine <=> 5-Amino-5-(4-hydroxybenzyl)-6-(D-ribitylimino)-5,6-dihydrouracil + Iminoglycine + L-Methionine + 5'-Deoxyadenosine (R12161, EC 2.5.1.147). Catalysed by FO synthase: K8W59_12810.
2. 5-Amino-5-(4-hydroxybenzyl)-6-(D-ribitylimino)-5,6-dihydrouracil <=> 7,8-Didemethyl-8-hydroxy-5-deazariboflavin. 5-Amino-5-(4-hydroxybenzyl)-6-(D-ribitylimino)-5,6-dihydrouracil + S-Adenosyl-L-methionine <=> 7,8-Didemethyl-8-hydroxy-5-deazariboflavin + Ammonia + L-Methionine + 5'-Deoxyadenosine (R12162, EC 4.3.1.32). Catalysed by FO synthase: K8W59_12810.
3. New starting compound: (2S)-2-Phospholactate <=> (2S)-Lactyl-2-diphospho-5'-guanosine. (2S)-2-Phospholactate + GTP <=> (2S)-Lactyl-2-diphospho-5'-guanosine + Diphosphate (R09397, EC 2.7.7.68). Catalysed by 2-phospho-L-lactate/phosphoenolpyruvate guanylyltransferase: cofC (K8W59_13710).
4. (2S)-Lactyl-2-diphospho-5'-guanosine + 7,8-Didemethyl-8-hydroxy-5-deazariboflavin <=> Coenzyme F420-0. 7,8-Didemethyl-8-hydroxy-5-deazariboflavin + (2S)-Lactyl-2-diphospho-5'-guanosine <=> Coenzyme F420-0 + GMP (R09398, EC 2.7.8.28). Catalysed by LPPG:FO 2-phospho-L-lactate transferase: cofD (K8W59_12195).
5. Coenzyme F420-0 <=> Coenzyme F420-1. Coenzyme F420-0 + GTP + L-Glutamate <=> Coenzyme F420-1 + GDP + Orthophosphate (R09399, EC 6.3.2.31). Catalysed by dehydro coenzyme F420 reductase / coenzyme F420-0:L-glutamate ligase / coenzyme F420-1:gamma-L-glutamate ligase: cofE (K8W59_12200).
6. Coenzyme F420-1 <=> Coenzyme F420. Coenzyme F420-1 + GTP + L-Glutamate <=> Coenzyme F420 + GDP + Orthophosphate (R09400, EC 6.3.2.34). Catalysed by dehydro coenzyme F420 reductase / coenzyme F420-0:L-glutamate ligase / coenzyme F420-1:gamma-L-glutamate ligase: cofE.

Photorespiration (module M00532, partly present)
1. D-Ribulose 1,5-bisphosphate <=> 2-Phosphoglycolate + 3-Phospho-D-glycerate. Reaction R03140.
2. 2-Phosphoglycolate <=> Glycolate. Reaction R01334.
3. Glycolate + Oxygen <=> Glyoxylate + Hydrogen peroxide (R00475, EC 1.1.3.15). Catalysed by glycolate dehydrogenase FAD-linked subunit: K8W59_13620.
4. Hydrogen peroxide => Oxygen. 2 Hydrogen peroxide <=> Oxygen + 2 H2O (R00009, EC 1.11.1.6). Catalysed by catalase: K8W59_14625.
5. From the product of step 3: Glyoxylate + L-Glutamate <=> 2-Oxoglutarate + Glycine. Glycine + 2-Oxoglutarate <=> Glyoxylate + L-Glutamate (R00372, EC 2.6.1.44). Catalysed by alanine-glyoxylate transaminase / serine-glyoxylate transaminase / serine-pyruvate transaminase: K8W59_13605.
  Alternative to step 5: Glyoxylate <=> Glycine. L-Alanine + Glyoxylate <=> Pyruvate + Glycine (R00369, EC 2.6.1.44). Catalysed by alanine-glyoxylate transaminase / serine-glyoxylate transaminase / serine-pyruvate transaminase: K8W59_13605.
6. Glycine <=> L-Serine. Reaction R00945 (K8W59_07140), as in step 1 of module M00140.
7. L-Serine + Glyoxylate <=> Hydroxypyruvate + Glycine. Reaction R00588 (K8W59_13605), as in step 2 of module M00346.
8. Hydroxypyruvate <=> D-Glycerate. Reaction R01388 or R01392.
9. D-Glycerate <=> 3-Phospho-D-glycerate. Reaction R01514.
10. From the product of step 7: Glycine <=> Ammonia. Reaction R01221 (gcvP, lpdA, gcvT, gcvH), as in step 4 of module M00621.

Phenylacetate degradation, phenylaxetate => acetyl-CoA/succinyl-CoA (module M00878, partly present)
1. Phenylacetic acid <=> Phenylacetyl-CoA. ATP + Phenylacetic acid + CoA <=> AMP + Diphosphate + Phenylacetyl-CoA (R02539, EC 6.2.1.30). Catalysed by phenylacetate-CoA ligase: paaF (K8W59_04155).
2. Phenylacetyl-CoA <=> 2-(1,2-Epoxy-1,2-dihydrophenyl)acetyl-CoA. Phenylacetyl-CoA + Oxygen + NADPH + H+ <=> 2-(1,2-Epoxy-1,2-dihydrophenyl)acetyl-CoA + H2O + NADP+ (R09838, EC 1.14.13.149). Catalysed by ring-1,2-phenylacetyl-CoA epoxidase subunit PaaA: paaA (K8W59_13130); ring-1,2-phenylacetyl-CoA epoxidase subunit PaaB: paaB (K8W59_13125); ring-1,2-phenylacetyl-CoA epoxidase subunit PaaC: paaC (K8W59_13120); ring-1,2-phenylacetyl-CoA epoxidase subunit PaaD: paaJ (K8W59_13115).
3. 2-(1,2-Epoxy-1,2-dihydrophenyl)acetyl-CoA <=> 2-Oxepin-2(3H)-ylideneacetyl-CoA (R09837, EC 5.3.3.18). Catalysed by 2-(1,2-epoxy-1,2-dihydrophenyl)acetyl-CoA isomerase: K8W59_04310.
4. 2-Oxepin-2(3H)-ylideneacetyl-CoA <=> 3-Oxo-5,6-dehydrosuberyl-CoA semialdehyde. Reaction R09836.
5. 3-Oxo-5,6-dehydrosuberyl-CoA semialdehyde <=> 3-Oxo-5,6-dehydrosuberyl-CoA. Reaction R09820.
6. 3-Oxo-5,6-dehydrosuberyl-CoA <=> 5-Carboxy-2-pentenoyl-CoA. 3-Oxo-5,6-dehydrosuberyl-CoA + CoA <=> 5-Carboxy-2-pentenoyl-CoA + Acetyl-CoA (R09839, EC 2.3.1.223). Catalysed by 2-(1,2-epoxy-1,2-dihydrophenyl)acetyl-CoA isomerase: K8W59_04310.
7. 5-Carboxy-2-pentenoyl-CoA <=> (3S)-3-Hydroxyadipyl-CoA. 5-Carboxy-2-pentenoyl-CoA + H2O <=> (3S)-3-Hydroxyadipyl-CoA (R06942, EC 4.2.1.17). Catalysed by enoyl-CoA hydratase: K8W59_10905; 3-hydroxyacyl-CoA dehydrogenase / enoyl-CoA hydratase / 3-hydroxybutyryl-CoA epimerase: K8W59_00735.
8. (3S)-3-Hydroxyadipyl-CoA <=> 3-Oxoadipyl-CoA. (3S)-3-Hydroxyadipyl-CoA + NAD+ <=> 3-Oxoadipyl-CoA + NADH + H+ (R06941, EC 1.1.1.157, 1.1.1.35). Catalysed by 3-hydroxybutyryl-CoA dehydrogenase: K8W59_11110; 3-hydroxyacyl-CoA dehydrogenase / enoyl-CoA hydratase / 3-hydroxybutyryl-CoA epimerase: K8W59_00735.
9. 3-Oxoadipyl-CoA <=> Succinyl-CoA. Reaction R00829.

Pyrimidine deoxyribonucleotide biosynthesis, UDP => dTTP (module M00938, partly present)
1. UDP <=> dUDP. Reaction R02018 (K8W59_02980), as in step 7 of module M00053.
2. dUDP <=> dUTP. Reaction R02331 (ndk), as in step 8 of module M00053.
3. dUTP <=> dUMP. dUTP + H2O <=> dUMP + Diphosphate (R02100, EC 3.6.1.23). Catalysed by dUTP diphosphatase: dut (K8W59_10250).
4. dUMP <=> dTMP. dUMP + 5,10-Methylenetetrahydrofolate <=> Dihydrofolate + dTMP (R02101, EC 2.1.1.45). Catalysed by thymidylate synthase: K8W59_06955.
5. dTMP <=> dTDP. ATP + dTMP <=> ADP + dTDP (R02094, EC 2.7.4.9). Catalysed by dTMP kinase: tmk (K8W59_17055).
6. dTDP <=> dTTP. ATP + dTDP <=> ADP + dTTP (R02093, EC 2.7.4.6). Catalysed by nucleoside-diphosphate kinase: ndk.

Thiamine biosynthesis, prokaryotes, AIR (+ DXP/glycine) => TMP/TPP (module M00895, partly present)
1. Sulfur-carrier protein <=> Adenylyl-[sulfur-carrier protein]. Reaction R07459.
2. Adenylyl-[sulfur-carrier protein] <=> Thiocarboxy-[sulfur-carrier protein]. Reaction R07461.
3. New starting compound: Glycine <=> Iminoglycine. Glycine + Oxygen <=> Iminoglycine + Hydrogen peroxide (R07463, EC 1.4.3.19). Catalysed by glycine oxidase: K8W59_03860.
4. 1-Deoxy-D-xylulose 5-phosphate + Iminoglycine + Thiocarboxy-[sulfur-carrier protein] <=> 2-[(2R,5Z)-2-Carboxy-4-methylthiazol-5(2H)-ylidene]ethyl phosphate. 1-Deoxy-D-xylulose 5-phosphate + Iminoglycine + Thiocarboxy-[sulfur-carrier protein] <=> 2-[(2R,5Z)-2-Carboxy-4-methylthiazol-5(2H)-ylidene]ethyl phosphate + Sulfur-carrier protein + 2 H2O (R10247, EC 2.8.1.10). Catalysed by thiazole synthase: K8W59_03870.
5. 2-[(2R,5Z)-2-Carboxy-4-methylthiazol-5(2H)-ylidene]ethyl phosphate <=> 2-(2-Carboxy-4-methylthiazol-5-yl)ethyl phosphate. Reaction R09977.
6. New starting compound: Aminoimidazole ribotide <=> 4-Amino-2-methyl-5-(phosphooxymethyl)pyrimidine. Aminoimidazole ribotide + S-Adenosyl-L-methionine <=> 4-Amino-2-methyl-5-(phosphooxymethyl)pyrimidine + 5'-Deoxyadenosine + L-Methionine + Formate + CO (R03472, EC 4.1.99.17). Catalysed by phosphomethylpyrimidine synthase: thiC (K8W59_03885).
7. 4-Amino-2-methyl-5-(phosphooxymethyl)pyrimidine <=> 4-Amino-5-hydroxymethyl-2-methylpyrimidine diphosphate. ATP + 4-Amino-2-methyl-5-(phosphooxymethyl)pyrimidine <=> ADP + 4-Amino-5-hydroxymethyl-2-methylpyrimidine diphosphate (R04509, EC 2.7.4.7). Catalysed by hydroxymethylpyrimidine/phosphomethylpyrimidine kinase: thiD (K8W59_03880).
8. 4-Amino-5-hydroxymethyl-2-methylpyrimidine diphosphate + 2-(2-Carboxy-4-methylthiazol-5-yl)ethyl phosphate <=> Thiamin monophosphate. 4-Amino-5-hydroxymethyl-2-methylpyrimidine diphosphate + 2-(2-Carboxy-4-methylthiazol-5-yl)ethyl phosphate <=> Thiamin monophosphate + Diphosphate + CO2 (R10712, EC 2.5.1.3). Catalysed by thiamine-phosphate pyrophosphorylase: K8W59_03855, K8W59_03875.
9. Thiamin monophosphate <=> Thiamin diphosphate. ATP + Thiamin monophosphate <=> ADP + Thiamin diphosphate (R00617, EC 2.7.4.16). Catalysed by thiamine-monophosphate kinase: K8W59_13675.

NAD biosynthesis, tryptophan => quinolinate => NAD (module M00912, partly present)
1. L-Tryptophan <=> L-Formylkynurenine. L-Tryptophan + Oxygen <=> L-Formylkynurenine (R00678, EC 1.13.11.11). Catalysed by tryptophan 2,3-dioxygenase: K8W59_09680.
2. L-Formylkynurenine <=> L-Kynurenine. Reaction R01959.
3. L-Kynurenine <=> 3-Hydroxy-L-kynurenine. Reaction R01960.
4. 3-Hydroxy-L-kynurenine <=> 3-Hydroxyanthranilate. 3-Hydroxy-L-kynurenine + H2O <=> 3-Hydroxyanthranilate + L-Alanine (R02668, EC 3.7.1.3). Catalysed by kynureninase: K8W59_13990.
5. 3-Hydroxyanthranilate <=> 2-Amino-3-carboxymuconate semialdehyde. Reaction R02665.
6. 2-Amino-3-carboxymuconate semialdehyde <=> Quinolinate. Quinolinate + H2O <=> 2-Amino-3-carboxymuconate semialdehyde (R04293). Non-enzymatic.
7. Quinolinate <=> Nicotinate D-ribonucleotide. Reaction R03348 (nadC), as in step 3 of module M00115.
8. Nicotinate D-ribonucleotide <=> Deamino-NAD+. Reaction R03005 (nadD), as in step 4 of module M00115.
9. Deamino-NAD+ <=> NAD+. Reaction R00257 (K8W59_06420), as in step 5 of module M00115.

Tryptophan biosynthesis, chorismate => tryptophan (module M00023, partly present)
1. Chorismate <=> Anthranilate. Reaction R00985 or R00986.
